Results_151006_Aerobic_0.25_iMM904_NADcorrected_1127_FTHFLm_g_m_n_c (tlawrence3/Tasmanian-Devil): Transport, Endoplasmic Reticular
Organism: Saccharomyces cerevisiae S288C
8 reactions.
The model file names no subsystems; reactions are grouped by the subsystem or pathway that their identifiers have in BiGG, VMH, KEGG or MetaCyc, so a group may be only a fragment of its pathway.

1. 6 phospho D glucono 1 5 lactone endoplasmic reticular transport via diffusion (R_6PGLter)
   6 phospho D glucono 1 5 lactone [cytosol] ⇌ 6 phospho D glucono 1 5 lactone [endoplasmic reticulum]

2. Dolichol phosphate endoplasmic reticular transport via proton symport (R_DOLPt2er)
   Dolichol_phosphate [cytosol] ⇌ Dolichol_phosphate [endoplasmic reticulum]

3. Ergosterol endoplasmic reticular transport (R_ERGSTter)
   Ergosterol [endoplasmic reticulum] ⇌ Ergosterol [cytosol]

4. Ergosta 5 6 22 24  28  tetraen 3beta ol endoplamic reticular transport (R_ERGTETROLter)
   Ergosta 5 7 22 24 28 tetraen 3beta ol [cytosol] ⇌ Ergosta 5 7 22 24 28 tetraen 3beta ol [endoplasmic reticulum]

5. Glucose 6 phosphate endoplasmic reticular transport via diffusion (R_G6Pter)
   D Glucose 6 phosphate [cytosol] ⇌ D Glucose 6 phosphate [endoplasmic reticulum]

6. Mannan endoplasmic reticulum transport via diffusion (R_MANNANter)
   Mannan [cytosol] ⇌ Mannan [endoplasmic reticulum]

7. Squalene 2 3 epoxide endoplamic reticular transport (R_SQ23EPXter)
   S Squalene 2 3 epoxide [endoplasmic reticulum] ⇌ S Squalene 2 3 epoxide [cytosol]

8. Squalene endoplamic reticular transport (R_SQLter)
   Squalene [cytosol] ⇌ Squalene [endoplasmic reticulum]